# Chloroalkane and chloroalkene degradation - Ketogulonicigenium vulgare WSH-001
KEGG pathway kvl00625
Organism: Ketogulonicigenium vulgare WSH-001 (Prokaryotes > Bacteria > Alphaproteobacteria > Ketogulonicigenium)
Projected from a reference pathway through KEGG orthologs, so not all of it need apply to this organism.
Class: Metabolism > Xenobiotics biodegradation and metabolism

[Reactions]
  2-Chloroethanol => Chloroacetaldehyde. 2-Chloroethanol + 2 Ferricytochrome c <=> Chloroacetaldehyde + 2 Ferrocytochrome c + 2 H+ (R05285, EC 1.1.2.8). Catalysed by alcohol dehydrogenase (cytochrome c): KVU_0203, KVU_1366, KVU_2142, KVU_2159.
  Chloroacetaldehyde => Chloroacetic acid. Chloroacetaldehyde + NAD+ + H2O <=> Chloroacetic acid + NADH + H+ (R05286, EC 1.2.1.3). Catalysed by aldehyde dehydrogenase (NAD+): ald (KVU_1860), aldA (KVU_1913).
  trans-3-Chloro-2-propene-1-ol => trans-3-Chloroallyl aldehyde. trans-3-Chloro-2-propene-1-ol + NAD+ <=> trans-3-Chloroallyl aldehyde + NADH + H+ (R05233, EC 1.1.1.1). Catalysed by S-(hydroxymethyl)glutathione dehydrogenase / alcohol dehydrogenase: adhC (KVU_2476).
  trans-3-Chloroallyl aldehyde => trans-3-Chloroacrylic acid. trans-3-Chloroallyl aldehyde + H2O <=> trans-3-Chloroacrylic acid + 2 H+ (R05237, EC 1.2.1.3). Catalysed by aldehyde dehydrogenase (NAD+): ald, aldA.
  cis-3-Chloro-2-propene-1-ol => cis-3-Chloroallyl aldehyde. cis-3-Chloro-2-propene-1-ol + NAD+ <=> cis-3-Chloroallyl aldehyde + NADH + H+ (R05234, EC 1.1.1.1). Catalysed by S-(hydroxymethyl)glutathione dehydrogenase / alcohol dehydrogenase: adhC.
  cis-3-Chloroallyl aldehyde => cis-3-Chloroacrylic acid. cis-3-Chloroallyl aldehyde + H2O <=> cis-3-Chloroacrylic acid + 2 H+ (R05238, EC 1.2.1.3). Catalysed by aldehyde dehydrogenase (NAD+): ald, aldA.
